Pathway: Pyruvate metabolism - Bartonella sp. Raccoon60
KEGG pathway barr00620
Organism: Bartonella sp. Raccoon60 (Prokaryotes > Bacteria > Alphaproteobacteria > Bartonella)
Genes are placed on KEGG's reference pathway by orthology. The organism may not use every step.
Class: Metabolism > Carbohydrate metabolism

[Pyruvate oxidation, pyruvate => acetyl-CoA (module M00307, complete in this genome)]
(1) Pyruvate + Thiamin diphosphate => 2-(alpha-Hydroxyethyl)thiamine diphosphate. Pyruvate + Thiamin diphosphate <=> 2-(alpha-Hydroxyethyl)thiamine diphosphate + CO2 (R00014, EC 1.2.4.1). Catalysed by pyruvate dehydrogenase E1 component subunit alpha: Bra60_007660; pyruvate dehydrogenase E1 component subunit beta: Bra60_007650.
(2) 2-(alpha-Hydroxyethyl)thiamine diphosphate + Enzyme N6-(lipoyl)lysine <=> [Dihydrolipoyllysine-residue acetyltransferase] S-acetyldihydrolipoyllysine + Thiamin diphosphate (R03270, EC 1.2.4.1). Catalysed by pyruvate dehydrogenase E1 component subunit alpha: Bra60_007660; pyruvate dehydrogenase E1 component subunit beta: Bra60_007650.
(3) [Dihydrolipoyllysine-residue acetyltransferase] S-acetyldihydrolipoyllysine <=> Acetyl-CoA + Enzyme N6-(dihydrolipoyl)lysine. Acetyl-CoA + Enzyme N6-(dihydrolipoyl)lysine <=> CoA + [Dihydrolipoyllysine-residue acetyltransferase] S-acetyldihydrolipoyllysine (R02569, EC 2.3.1.12). Catalysed by pyruvate dehydrogenase E2 component (dihydrolipoyllysine-residue acetyltransferase): Bra60_007640.
Alternative to steps 1-3: Pyruvate => Acetyl-CoA. Pyruvate + CoA + NAD+ <=> Acetyl-CoA + CO2 + NADH + H+ (R00209, EC 1.2.1.104). Catalysed by pyruvate dehydrogenase E1 component subunit alpha: Bra60_007660; pyruvate dehydrogenase E1 component subunit beta: Bra60_007650; dihydrolipoyl dehydrogenase: Bra60_007630, Bra60_013300; pyruvate dehydrogenase E2 component (dihydrolipoyllysine-residue acetyltransferase): Bra60_007640.
(4) Enzyme N6-(dihydrolipoyl)lysine <=> Enzyme N6-(lipoyl)lysine. Enzyme N6-(dihydrolipoyl)lysine + NAD+ <=> Enzyme N6-(lipoyl)lysine + NADH + H+ (R07618, EC 1.8.1.4). Catalysed by dihydrolipoyl dehydrogenase: Bra60_007630, Bra60_013300.

[CAM (Crassulacean acid metabolism), light (module M00169, complete in this genome)]
(1) (S)-Malate <=> Pyruvate + CO2. (S)-Malate + NADP+ <=> Pyruvate + CO2 + NADPH + H+ (R00216, EC 1.1.1.40). Catalysed by malate dehydrogenase (oxaloacetate-decarboxylating)(NADP+): Bra60_005210, Bra60_014410.
(2) Pyruvate <=> Phosphoenolpyruvate. ATP + Pyruvate + Orthophosphate <=> AMP + Phosphoenolpyruvate + Diphosphate (R00206, EC 2.7.9.1). Catalysed by pyruvate, orthophosphate dikinase: Bra60_009730.

[Further reactions]
Oxaloacetate <=> (S)-Malate. (S)-Malate + NAD+ <=> Oxaloacetate + NADH + H+ (R00342, EC 1.1.1.37). Catalysed by malate dehydrogenase: Bra60_013350.
Acetate <=> Acetyl adenylate. ATP + Acetate <=> Diphosphate + Acetyl adenylate (R00316, EC 6.2.1.1). Catalysed by acetyl-CoA synthetase: Bra60_012520.
Acetyl adenylate <=> Acetyl-CoA. Acetyl adenylate + CoA <=> AMP + Acetyl-CoA (R00236, EC 6.2.1.1). Catalysed by acetyl-CoA synthetase: Bra60_012520.
Acetyl-CoA => Malonyl-CoA. ATP + Acetyl-CoA + HCO3- <=> ADP + Orthophosphate + Malonyl-CoA (R00742, EC 6.4.1.2). Catalysed by acetyl-CoA carboxylase, biotin carboxylase subunit: Bra60_005510; acetyl-CoA carboxylase carboxyl transferase subunit alpha: Bra60_013160; acetyl-CoA carboxylase carboxyl transferase subunit beta: Bra60_013770; acetyl-CoA carboxylase biotin carboxyl carrier protein: Bra60_005500.
(S)-Malate <=> Fumarate. (S)-Malate <=> Fumarate + H2O (R01082, EC 4.2.1.2). Catalysed by fumarate hydratase, class II: Bra60_010970, Bra60_011260.
(S)-Lactate => Pyruvate. (S)-Lactate + 2 Ferricytochrome c <=> Pyruvate + 2 Ferrocytochrome c + 2 H+ (R00196, EC 1.1.2.3). Catalysed by L-lactate dehydrogenase (cytochrome): Bra60_000850.
Acetaldehyde <=> Acetate. Acetaldehyde + NAD+ + H2O <=> Acetate + NADH + H+ (R00710, EC 1.2.1.3). Catalysed by aldehyde dehydrogenase (NAD+): Bra60_001050.
(R)-S-Lactoylglutathione => (R)-Lactate. (R)-S-Lactoylglutathione + H2O <=> Glutathione + (R)-Lactate (R01736, EC 3.1.2.6). Catalysed by hydroxyacylglutathione hydrolase: Bra60_010040, Bra60_013420.

[Modules complete in this genome]
Pyruvate oxidation, pyruvate => acetyl-CoA (M00307)
CAM (Crassulacean acid metabolism), light (M00169)
